# Metabolic pathways - Pan troglodytes (chimpanzee) (part 8 of 14)
KEGG pathway ptr01100
Organism: Pan troglodytes (chimpanzee) (Eukaryotes > Animals > Mammals > Primates)
Derived from the reference map by orthology, which does not show that the pathway is active here.

## Further reactions
* Acetate <=> Acetyl adenylate. ATP + Acetate <=> Diphosphate + Acetyl adenylate (R00316, EC 6.2.1.1). Catalysed by acetyl-CoA synthetase: ACSS2, ACSS1.
* Acetyl adenylate <=> Acetyl-CoA. Acetyl adenylate + CoA <=> AMP + Acetyl-CoA (R00236, EC 6.2.1.1). Catalysed by acetyl-CoA synthetase: ACSS2, ACSS1.
* Acetaldehyde <=> Acetate. Acetaldehyde + NAD+ + H2O <=> Acetate + NADH + H+ (R00710, EC 1.2.1.3). Catalysed by aldehyde dehydrogenase (NAD+): ALDH2, ALDH3A2, ALDH1B1; aldehyde dehydrogenase family 9 member A1: ALDH9A1; aldehyde dehydrogenase family 7 member A1: ALDH7A1.
* Acetaldehyde <=> Acetate. Acetaldehyde + NADP+ + H2O <=> Acetate + NADPH + H+ (R00711, EC 1.2.1.5). Catalysed by aldehyde dehydrogenase (NAD(P)+): ALDH3B2, ALDH3A1, ALDH3B1.
* Pyruvate <=> (R)-Lactate. (R)-Lactate + 2 Ferricytochrome c <=> Pyruvate + 2 Ferrocytochrome c + 2 H+ (R00197, EC 1.1.2.4). Catalysed by D-lactate dehydrogenase (cytochrome): LDHD (454245).
* Acetyl phosphate <=> Acetate. Acetyl phosphate + H2O <=> Acetate + Orthophosphate (R00317, EC 3.6.1.7). Catalysed by acylphosphatase: ACYP2 (459231), ACYP1 (467511).
* Pyruvate <=> Acetyl-CoA. Pyruvate + CoA + NAD+ <=> Acetyl-CoA + CO2 + NADH + H+ (R00209, EC 1.2.1.104). Catalysed by pyruvate dehydrogenase E1 component subunit alpha: PDHA1 (465525), PDHA2 (471255); pyruvate dehydrogenase E1 component subunit beta: PDHB (470832); dihydrolipoyl dehydrogenase: DLD; pyruvate dehydrogenase E2 component (dihydrolipoyllysine-residue acetyltransferase): DLAT (466780).
* Pyruvate <=> (S)-Lactate. (S)-Lactate + NAD+ <=> Pyruvate + NADH + H+ (R00703, EC 1.1.1.27). Catalysed by L-lactate dehydrogenase: LDHA (451063), LDHC (451064), 464999, LDHB (465337), LDHAL6A (466460), LDHAL6B (747141).
* Pyruvate <=> L-Cysteine. L-Cysteine + H2O <=> Hydrogen sulfide + Pyruvate + Ammonia (R00782, EC 4.4.1.1, 4.4.1.13). Catalysed by kynurenine---oxoglutarate transaminase / cysteine-S-conjugate beta-lyase / glutamine---phenylpyruvate transaminase: KYAT3, KYAT1; cystathionine gamma-lyase: CTH.
* L-Cystine <=> Thiocysteine. L-Cystine + H2O <=> Pyruvate + Ammonia + Thiocysteine (R02408, EC 4.4.1.1, 4.4.1.13). Catalysed by kynurenine---oxoglutarate transaminase / cysteine-S-conjugate beta-lyase / glutamine---phenylpyruvate transaminase: KYAT3, KYAT1; cystathionine gamma-lyase: CTH.
* L-Cysteate <=> 3-Sulfopyruvate. L-Cysteate + 2-Oxoglutarate <=> 3-Sulfopyruvate + L-Glutamate (R02433, EC 2.6.1.1). Catalysed by aspartate aminotransferase, cytoplasmic: GOT1, GOT1L1; aspartate aminotransferase, mitochondrial: GOT2.
* Pyruvate <=> Mercaptopyruvate. Mercaptopyruvate + Thioredoxin <=> Hydrogen sulfide + Pyruvate + Thioredoxin disulfide (R03105, EC 2.8.1.2). Catalysed by thiosulfate/3-mercaptopyruvate sulfurtransferase: TST (458803), MPST (458976).
* Mercaptopyruvate <=> L-Cysteine. L-Cysteine + 2-Oxoglutarate <=> Mercaptopyruvate + L-Glutamate (R00895, EC 2.6.1.3). Catalysed by cysteine transaminase: 112206867, 736310, CISD1 (748227).
* 3-Sulfinylpyruvate <=> 3-Sulfino-L-alanine. 3-Sulfino-L-alanine + 2-Oxoglutarate <=> 3-Sulfinylpyruvate + L-Glutamate (R02619, EC 2.6.1.1). Catalysed by aspartate aminotransferase, cytoplasmic: GOT1, GOT1L1; aspartate aminotransferase, mitochondrial: GOT2.
* 3-Sulfino-L-alanine <=> L-Cysteine. L-Cysteine + Oxygen <=> 3-Sulfino-L-alanine (R00893, EC 1.13.11.20). Catalysed by cysteine dioxygenase: CDO1 (462010).
* L-Cysteine + [Enzyme]-cysteine <=> [Enzyme]-S-sulfanylcysteine. [Enzyme]-cysteine + L-Cysteine <=> [Enzyme]-S-sulfanylcysteine + L-Alanine (R07460, EC 2.8.1.7). Catalysed by cysteine desulfurase: NFS1 (107970007).
* 3-Sulfino-L-alanine <=> Hypotaurine. 3-Sulfino-L-alanine <=> Hypotaurine + CO2 (R02466, EC 4.1.1.15, 4.1.1.29). Catalysed by glutamate decarboxylase: GAD2, GAD1; sulfinoalanine decarboxylase / aspartate 1-decarboxylase: CSAD, GADL1.
* Taurine <=> L-Cysteate. L-Cysteate <=> Taurine + CO2 (R01682, EC 4.1.1.15, 4.1.1.29). Catalysed by glutamate decarboxylase: GAD2, GAD1; sulfinoalanine decarboxylase / aspartate 1-decarboxylase: CSAD, GADL1.
* Hypotaurine <=> Taurine. Hypotaurine + NADPH + H+ + Oxygen <=> Taurine + NADP+ + H2O (R12959, EC 1.8.1.-). Catalysed by dimethylaniline monooxygenase (N-oxide forming) / hypotaurine monooxygenase: FMO2 (449587), FMO4 (456443), FMO1 (456444), FMO3 (457505), FMO5 (469472), 469566, 469579.
* Mercaptopyruvate <=> L-Cysteine. L-Cysteine + 2-Oxoglutarate <=> Mercaptopyruvate + Glutamate (R00896, EC 2.6.1.1). Catalysed by aspartate aminotransferase, cytoplasmic: GOT1, GOT1L1; aspartate aminotransferase, mitochondrial: GOT2.
* Phosphoenolpyruvate <=> Pyruvate. Nucleoside triphosphate + Pyruvate <=> NDP + Phosphoenolpyruvate (R02320, EC 2.7.1.40). Catalysed by pyruvate kinase: 104002294, PKM; pyruvate kinase isozymes R/L: PKLR.
* Oxaloacetate <=> L-Aspartate. L-Aspartate + H2O + Oxygen <=> Oxaloacetate + Ammonia + Hydrogen peroxide (R00357, EC 1.4.3.2). Catalysed by L-amino-acid oxidase: IL4I1.
* 2-Oxoglutarate <=> Succinyl-CoA. 2-Oxoglutarate + CoA + NAD+ <=> Succinyl-CoA + CO2 + NADH + H+ (R08549, EC 1.2.1.105). Catalysed by 2-oxoglutarate dehydrogenase E1 component: OGDHL, OGDH; dihydrolipoyl dehydrogenase: DLD; 2-oxoglutarate dehydrogenase E2 component (dihydrolipoamide succinyltransferase): DLST.
* D-Glutamate <=> D-Glutamine. D-Glutamine + H2O <=> D-Glutamate + Ammonia (R01579, EC 3.5.1.2). Catalysed by glutaminase: GLS2, GLS.
* D-Glutamate <=> 5-Oxo-D-proline. D-Glutamate <=> 5-Oxo-D-proline + H2O (R01583, EC 4.2.1.48). Catalysed by D-glutamate cyclase: DGLUCY (453104).
* trans,trans-Farnesyl diphosphate <=> Squalene. 2 trans,trans-Farnesyl diphosphate + NADPH + H+ <=> Squalene + 2 Diphosphate + NADP+ (R06223, EC 2.5.1.21). Catalysed by farnesyl-diphosphate farnesyltransferase: FDFT1.
* Lanosterol <=> 4,4-Dimethyl-5alpha-cholesta-8,14,24-trien-3beta-ol. Lanosterol + 6 Reduced ferredoxin + 6 H+ + 3 Oxygen <=> 4,4-Dimethyl-5alpha-cholesta-8,14,24-trien-3beta-ol + Formate + 6 Oxidized ferredoxin + 4 H2O (R12323, EC 1.14.15.36). Catalysed by sterol 14alpha-demethylase: CYP51A1.
* Zymosterol <=> 5alpha-Cholesta-7,24-dien-3beta-ol (R04804, EC 5.3.3.5). Catalysed by cholestenol Delta-isomerase: EBP.
* Desmosterol <=> Cholesterol. Cholesterol + NADP+ <=> Desmosterol + H+ + NADPH (R01457, EC 1.3.1.72). Catalysed by Delta24-sterol reductase: DHCR24.
* 7-Dehydrodesmosterol <=> 7-Dehydrocholesterol. 7-Dehydrodesmosterol + NADPH + H+ <=> 7-Dehydrocholesterol + NADP+ (R07507, EC 1.3.1.72). Catalysed by Delta24-sterol reductase: DHCR24.
* Lathosterol <=> 5alpha-Cholesta-7,24-dien-3beta-ol. Lathosterol + NADP+ <=> 5alpha-Cholesta-7,24-dien-3beta-ol + NADPH + H+ (R05703, EC 1.3.1.72). Catalysed by Delta24-sterol reductase: DHCR24.
* 2-Methylpropanoyl-CoA <=> 2-Methylprop-2-enoyl-CoA. 2-Methylpropanoyl-CoA + Acceptor <=> 2-Methylprop-2-enoyl-CoA + Reduced acceptor (R02661, EC 1.3.8.1, 1.3.8.5, 1.3.8.7, 1.3.99.-). Catalysed by butyryl-CoA dehydrogenase: ACADS; acyl-CoA dehydrogenase: ACADM; short-chain 2-methylacyl-CoA dehydrogenase: ACADSB; isobutyryl-CoA dehydrogenase: ACAD8 (451683).
* 2-Methylprop-2-enoyl-CoA <=> (S)-3-Hydroxyisobutyryl-CoA. 2-Methylprop-2-enoyl-CoA + H2O <=> (S)-3-Hydroxyisobutyryl-CoA (R04224, EC 4.2.1.17). Catalysed by enoyl-CoA hydratase: ECHS1; enoyl-CoA hydratase / 3-hydroxyacyl-CoA dehydrogenase / 3,2-trans-enoyl-CoA isomerase: EHHADH; enoyl-CoA hydratase / long-chain 3-hydroxyacyl-CoA dehydrogenase: HADHA.
* (S)-3-Hydroxyisobutyryl-CoA <=> (S)-3-Hydroxyisobutyrate. (S)-3-Hydroxyisobutyryl-CoA + H2O <=> CoA + (S)-3-Hydroxyisobutyrate (R05064, EC 3.1.2.4). Catalysed by 3-hydroxyisobutyryl-CoA hydrolase: HIBCH.
* (S)-3-Hydroxyisobutyrate <=> (S)-Methylmalonate semialdehyde. (S)-3-Hydroxyisobutyrate + NAD+ <=> (S)-Methylmalonate semialdehyde + NADH + H+ (R05066, EC 1.1.1.31). Catalysed by 3-hydroxyisobutyrate dehydrogenase: HIBADH (463313).
* (S)-Methylmalonate semialdehyde <=> Propanoyl-CoA. (S)-Methylmalonate semialdehyde + CoA + NAD+ <=> Propanoyl-CoA + CO2 + NADH + H+ (R00935, EC 1.2.1.27). Catalysed by malonate-semialdehyde dehydrogenase (acetylating) / methylmalonate-semialdehyde dehydrogenase: ALDH6A1.
* (S)-Methylmalonate semialdehyde <=> Methylmalonate. (S)-Methylmalonate semialdehyde + NAD+ + H2O <=> Methylmalonate + NADH + H+ (R03869, EC 1.2.1.3). Catalysed by aldehyde dehydrogenase (NAD+): ALDH2, ALDH3A2, ALDH1B1; aldehyde dehydrogenase family 9 member A1: ALDH9A1; aldehyde dehydrogenase family 7 member A1: ALDH7A1.
* (S)-Methylmalonate semialdehyde <=> Methylmalonate. Methylmalonate + Hydrogen peroxide <=> (S)-Methylmalonate semialdehyde + Oxygen + H2O (R03871, EC 1.2.3.1). Catalysed by aldehyde oxidase: AOX1, 747025.
* (S)-Methylmalonate semialdehyde <=> L-3-Aminoisobutanoate. L-3-Aminoisobutanoate + 2-Oxoglutarate <=> (S)-Methylmalonate semialdehyde + L-Glutamate (R04188, EC 2.6.1.22). Catalysed by 4-aminobutyrate aminotransferase / (S)-3-amino-2-methylpropionate transaminase: ABAT.
* 2-Methylpropanoyl-CoA <=> [Dihydrolipoyllysine-residue (2-methylpropanoyl)transferase] S-(2-methylpropanoyl)dihydrolipoyllysine. 2-Methylpropanoyl-CoA + Enzyme N6-(dihydrolipoyl)lysine <=> CoA + [Dihydrolipoyllysine-residue (2-methylpropanoyl)transferase] S-(2-methylpropanoyl)dihydrolipoyllysine (R02662, EC 2.3.1.168). Catalysed by 2-oxoisovalerate dehydrogenase E2 component (dihydrolipoyl transacylase): DBT.
* (9Z,12Z,15Z)-Octadecatrienoic acid <=> Phosphatidylcholine. Phosphatidylcholine + H2O <=> 1-Acyl-sn-glycero-3-phosphocholine + (9Z,12Z,15Z)-Octadecatrienoic acid (R07859, EC 3.1.1.4). Catalysed by secretory phospholipase A2: 112205828, 112205829, 112205830, 129137395, 129137396, PLA2G2A (456587), PLA2G5 (456588), PLA2G12B (466292), PLA2G2C (469137), PLA2G2D (469200), PLA2G3 (470183), PLA2G12A (736845), 739070, PLA2G10 (740803), PLA2G1B (742280), PLA2G2E (748864), PLA2G2F (748868); phospholipase B1, membrane-associated: PLB1 (459117); cytosolic phospholipase A2: PLA2G4D (100610135), 104004422, 107973006, 129135285, 129144382, PLA2G4F (453356), cytosolic phospholipase A2 beta-like (453706), PLA2G4E (467664), PLA2G4C (468935), PLA2G4A (469617), PLA2G4B (739598), PLA2G4B (739798), PLA2G4B (740368), PLA2G4B (747584), 748548, PLA2G4B (748705), PLA2G4B (749457), PLA2G4B (749464); calcium-independent phospholipase A2: PLA2G6 (470208); HRAS-like suppressor 3: 112204758, PLAAT2 (451278), PLAAT3 (451279).
* Phosphatidylcholine <=> Phosphatidate. Phosphatidylcholine + H2O <=> Phosphatidate + Choline (R01310, EC 3.1.4.4). Catalysed by phospholipase D1/2: PLD2 (454454), PLD1 (470996); phospholipase D3/4: PLD4 (453205), PLD3 (468882).
* Phosphatidylcholine <=> Phosphatidylserine. Phosphatidylcholine + L-Serine <=> Phosphatidylserine + Choline (R07377). Catalysed by phosphatidylserine synthase 1: PTDSS1 (464296).
* (9Z,12Z,15Z)-Octadecatrienoic acid <=> Phosphatidylcholine. Phosphatidylcholine + H2O <=> 2-Acyl-sn-glycero-3-phosphocholine + (9Z,12Z,15Z)-Octadecatrienoic acid (R07860, EC 3.1.1.32). Catalysed by HRAS-like suppressor 3: 112204758, PLAAT2, PLAAT3.
* Phenylpyruvate <=> 2-Hydroxyphenylacetate. Phenylpyruvate + Oxygen <=> 2-Hydroxyphenylacetate + CO2 (R01372, EC 1.13.11.27). Catalysed by 4-hydroxyphenylpyruvate dioxygenase: HPD.
* Phenylpyruvate <=> 2-Hydroxy-3-phenylpropenoate (R01378, EC 5.3.2.1). Catalysed by phenylpyruvate tautomerase: MIF (748716).
* L-Phenylalanine <=> Phenylpyruvate. L-Phenylalanine + H2O + Oxygen <=> Phenylpyruvate + Ammonia + Hydrogen peroxide (R00689, EC 1.4.3.2). Catalysed by L-amino-acid oxidase: IL4I1.
* Phenylacetic acid <=> Phenylacetaldehyde. Phenylacetaldehyde + NAD+ + H2O <=> Phenylacetic acid + NADH + H+ (R02536, EC 1.2.1.5). Catalysed by aldehyde dehydrogenase (NAD(P)+): ALDH3B2, ALDH3A1, ALDH3B1.
* Phenylacetic acid <=> Phenylacetaldehyde. Phenylacetaldehyde + NADP+ + H2O <=> Phenylacetic acid + NADPH + H+ (R02537, EC 1.2.1.5). Catalysed by aldehyde dehydrogenase (NAD(P)+): ALDH3B2, ALDH3A1, ALDH3B1.
* 3-Fumarylpyruvate <=> Fumarate + Pyruvate. 3-Fumarylpyruvate + H2O <=> Fumarate + Pyruvate (R01085, EC 3.7.1.5). Catalysed by acylpyruvate hydrolase: FAHD1 (112204129), 741017.
* Gentisate aldehyde <=> 2,5-Dihydroxybenzoate. 2,5-Dihydroxybenzoate + Hydrogen peroxide <=> Gentisate aldehyde + Oxygen + H2O (R02657, EC 1.2.3.1). Catalysed by aldehyde oxidase: AOX1, 747025.
* L-Phenylalanine <=> Phenethylamine. L-Phenylalanine <=> Phenethylamine + CO2 (R00699, EC 4.1.1.28). Catalysed by aromatic-L-amino-acid/L-tryptophan decarboxylase: DDC.
* L-Phenylalanine <=> L-Tyrosine. Tetrahydrobiopterin + L-Phenylalanine + Oxygen <=> Dihydrobiopterin + L-Tyrosine + H2O (R01795, EC 1.14.16.1). Catalysed by phenylalanine-4-hydroxylase: PAH (741097).
* L-Tyrosine + 3,4-Dihydroxy-L-phenylalanine <=> Dopaquinone. 3,4-Dihydroxy-L-phenylalanine + L-Tyrosine + Oxygen <=> Dopaquinone + 3,4-Dihydroxy-L-phenylalanine + H2O (R02078, EC 1.14.18.1). Catalysed by tyrosinase: TYR.
* 3-(4-Hydroxyphenyl)pyruvate <=> 2-Hydroxy-3-(4-hydroxyphenyl)propenoate (R03342, EC 5.3.2.1). Catalysed by phenylpyruvate tautomerase: MIF.
* 4-Hydroxyphenylacetaldehyde <=> 4-Hydroxyphenylacetate. 4-Hydroxyphenylacetaldehyde + NAD+ + H2O <=> 4-Hydroxyphenylacetate + NADH + H+ (R02695, EC 1.2.1.5). Catalysed by aldehyde dehydrogenase (NAD(P)+): ALDH3B2, ALDH3A1, ALDH3B1.
* 4-Hydroxyphenylacetaldehyde <=> 4-Hydroxyphenylacetate. 4-Hydroxyphenylacetaldehyde + NADP+ + H2O <=> 4-Hydroxyphenylacetate + NADPH + H+ (R02697, EC 1.2.1.5). Catalysed by aldehyde dehydrogenase (NAD(P)+): ALDH3B2, ALDH3A1, ALDH3B1.
* 4-Coumaryl alcohol <=> p-Hydroxyphenyl lignin (R04007, EC 1.11.1.7). Catalysed by peroxiredoxin 6: PRDX6 (469589), 738041.
* Coniferyl alcohol <=> Guaiacyl lignin (R02596, EC 1.11.1.7). Catalysed by peroxiredoxin 6: PRDX6, 738041.
* Sinapyl alcohol <=> Syringyl lignin (R03919, EC 1.11.1.7). Catalysed by peroxiredoxin 6: PRDX6, 738041.
* cis-Aconitate <=> Itaconate. cis-Aconitate <=> Itaconate + CO2 (R02243, EC 4.1.1.6). Catalysed by aconitate decarboxylase: ACOD1 (452753).
* Citrate <=> beta-Citryl-L-glutamate. ATP + Citrate + L-Glutamate <=> ADP + Orthophosphate + beta-Citryl-L-glutamate (R10677, EC 6.3.1.17). Catalysed by beta-citrylglutamate/N-acetylaspartylglutamate synthase: RIMKLB (735860).
* 3-Phospho-D-glyceroyl phosphate <=> 2,3-Bisphospho-D-glycerate (R01662, EC 5.4.2.4). Catalysed by bisphosphoglycerate/phosphoglycerate mutase: BPGM.
* 2,3-Bisphospho-D-glycerate <=> 3-Phospho-D-glycerate. 2,3-Bisphospho-D-glycerate + Protein histidine <=> 3-Phospho-D-glycerate + Protein N(tau)-phospho-L-histidine (R01516, EC 5.4.2.11). Catalysed by bisphosphoglycerate/phosphoglycerate mutase: BPGM.
* 2,3-Bisphospho-D-glycerate <=> 2-Phospho-D-glycerate. 2,3-Bisphospho-D-glycerate + H2O <=> 2-Phospho-D-glycerate + Orthophosphate (R09532, EC 3.1.3.80). Catalysed by multiple inositol-polyphosphate phosphatase / 2,3-bisphosphoglycerate 3-phosphatase: MINPP1 (450579).
* D-Ribulose 5-phosphate <=> D-Ribulose. ATP + D-Ribulose <=> ADP + D-Ribulose 5-phosphate (R01526, EC 2.7.1.47). Catalysed by D-ribulokinase: FGGY (456894).
* GTP <=> GMP. GTP + H2O <=> GMP + Diphosphate (R00426, EC 3.6.1.9). Catalysed by ectonucleotide pyrophosphatase/phosphodiesterase family member 1/3: ENPP3, ENPP1.
* GMP <=> GDP. GDP + H2O <=> GMP + Orthophosphate (R00328, EC 3.6.1.5, 3.6.1.6). Catalysed by apyrase: ENTPD1, ENTPD3, ENTPD8; ectonucleoside triphosphate diphosphohydrolase 5/6: ENTPD5 (453027), ENTPD6 (458146); soluble calcium-activated nucleotidase 1: CANT1 (468345); ectonucleoside triphosphate diphosphohydrolase 4: ENTPD4 (464056).
* GDP <=> GTP. GTP + H2O <=> GDP + Orthophosphate (R00335, EC 3.6.1.5). Catalysed by apyrase: ENTPD1, ENTPD3, ENTPD8.
* Guanosine 3'-diphosphate 5'-triphosphate <=> Guanosine 3',5'-bis(diphosphate). Guanosine 3'-diphosphate 5'-triphosphate + H2O <=> Guanosine 3',5'-bis(diphosphate) + Orthophosphate (R03409, EC 3.6.1.11). Catalysed by exopolyphosphatase: PRUNE1 (749165).
* Guanosine 3',5'-bis(diphosphate) <=> GDP. Guanosine 3',5'-bis(diphosphate) + H2O <=> GDP + Diphosphate (R00336, EC 3.1.7.2). Catalysed by guanosine-3',5'-bis(diphosphate) 3'-pyrophosphohydrolase: HDDC3 (746011).
* GDP <=> GTP. GTP + Pyruvate <=> GDP + Phosphoenolpyruvate (R00430, EC 2.7.1.40). Catalysed by pyruvate kinase: 104002294, PKM; pyruvate kinase isozymes R/L: PKLR.
* GTP <=> 3',5'-Cyclic GMP. GTP <=> 3',5'-Cyclic GMP + Diphosphate (R00434, EC 4.6.1.1, 4.6.1.2). Catalysed by adenylate cyclase 1: ADCY1 (463392); adenylate cyclase 2: ADCY2 (100608010); adenylate cyclase 3: ADCY3 (459070); adenylate cyclase 4: ADCY4 (452819); adenylate cyclase 5: ADCY5 (470905); adenylate cyclase 6: ADCY6 (451866); adenylate cyclase 7: ADCY7 (473278); adenylate cyclase 8: ADCY8 (464400); adenylate cyclase 9: ADCY9 (453869); adenylate cyclase 10: 462679, ADCY10 (469570); guanylate cyclase soluble subunit alpha: GUCY1A1 (100608597), GUCY1A2 (466769); guanylate cyclase soluble subunit beta: 452727, GUCY1B1 (461565); heat-stable enterotoxin receptor: GUCY2C (473375); guanylate cyclase 2D/E: 451435, GUCY2D (750641); guanylate cyclase 2F: GUCY2F (465806); atrial natriuretic peptide receptor 1: NPR1 (457329); atrial natriuretic peptide receptor 2: NPR2 (465084); guanylate cyclase 2G: 466203.
* 3',5'-Cyclic GMP <=> GMP. 3',5'-Cyclic GMP + H2O <=> GMP (R01234, EC 3.1.4.17, 3.1.4.35). Catalysed by rod cGMP-specific 3',5'-cyclic phosphodiesterase subunit alpha: PDE6A (462184); cGMP-inhibited 3',5'-cyclic phosphodiesterase B: PDE3B (451041); dual 3',5'-cyclic-AMP and -GMP phosphodiesterase 11: PDE11A (740616); calcium/calmodulin-dependent 3',5'-cyclic nucleotide phosphodiesterase: PDE1B (451962), PDE1A (459797), PDE1C (463334); rod cGMP-specific 3',5'-cyclic phosphodiesterase subunit beta: PDE6B (129135331), PDE6B (461041); cone cGMP-specific 3',5'-cyclic phosphodiesterase subunit alpha': PDE6C (740456); retinal rod rhodopsin-sensitive cGMP 3',5'-cyclic phosphodiesterase subunit delta: PDE6D (738319); retinal rod rhodopsin-sensitive cGMP 3',5'-cyclic phosphodiesterase subunit gamma: PDE6G (746726); retinal cone rhodopsin-sensitive cGMP 3',5'-cyclic phosphodiesterase subunit gamma: PDE6H (742049); high affinity cGMP-specific 3',5'-cyclic phosphodiesterase 9: PDE9A (474020); cGMP-specific 3',5'-cyclic phosphodiesterase: PDE5A (461461); cGMP-dependent 3',5'-cyclic phosphodiesterase: PDE2A (451405); cAMP and cAMP-inhibited cGMP 3',5'-cyclic phosphodiesterase 10: PDE10A (463123); cGMP-inhibited 3',5'-cyclic phosphodiesterase A: PDE3A (465329).
* Guanine <=> GMP. GMP + Diphosphate <=> Guanine + 5-Phospho-alpha-D-ribose 1-diphosphate (R01229, EC 2.4.2.8). Catalysed by hypoxanthine phosphoribosyltransferase: HPRT1 (735894).
* Xanthine <=> Xanthosine 5'-phosphate. Xanthosine 5'-phosphate + Diphosphate <=> Xanthine + 5-Phospho-alpha-D-ribose 1-diphosphate (R02142, EC 2.4.2.8). Catalysed by hypoxanthine phosphoribosyltransferase: HPRT1.
* Xanthosine 5'-phosphate <=> Xanthosine. Xanthosine 5'-phosphate + H2O <=> Xanthosine + Orthophosphate (R02719, EC 3.1.3.5). Catalysed by 5'-nucleotidase: NT5C2, NT5M, NT5C1A, NT5C1B, NT5DC4, NT5C; 5'-nucleotidase: NT5E.
* Xanthosine <=> Xanthine. Xanthosine + Orthophosphate <=> Xanthine + alpha-D-Ribose 1-phosphate (R02297, EC 2.4.2.1). Catalysed by purine-nucleoside phosphorylase: PNP.
* 1-Methylxanthine <=> 1,7-Dimethylxanthine. 1,7-Dimethylxanthine <=> 1-Methylxanthine (R07943, EC 1.14.14.1). Catalysed by cytochrome P450 family 1 subfamily A2: CYP1A2.
* 1,7-Dimethylxanthine <=> 5-Acetylamino-6-formylamino-3-methyluracil (R07940, EC 2.3.1.5). Catalysed by arylamine N-acetyltransferase: NAT1 (464023), NAT2 (464024).
* 1,7-Dimethylxanthine <=> 1,7-Dimethyluric acid (R07945, EC 1.14.14.1, 1.14.14.-). Catalysed by cytochrome P450 family 1 subfamily A2: CYP1A2; cytochrome P450 family 2 subfamily A6: CYP2A7.
* 1,7-Dimethylxanthine <=> 1,7-Dimethyluric acid. 1,7-Dimethylxanthine + Oxygen + H2O <=> 1,7-Dimethyluric acid + Hydrogen peroxide (R07977, EC 1.17.3.2). Catalysed by xanthine dehydrogenase/oxidase: XDH.
* dGTP <=> dGMP. dGTP + H2O <=> dGMP + Diphosphate (R01855, EC 3.6.1.-). Catalysed by XTP/dITP diphosphohydrolase: ITPA (746982).
* Deoxyguanosine <=> dGMP. ATP + Deoxyguanosine <=> ADP + dGMP (R01967, EC 2.7.1.113). Catalysed by deoxycitidine/deoxyadenosine/deoxyguanosine kinase: 104008182, DCK (461273); deoxyguanosine kinase: DGUOK (459328).
* Deoxyguanosine <=> dGMP. dGMP + H2O <=> Deoxyguanosine + Orthophosphate (R01968, EC 3.1.3.5, 3.1.3.89). Catalysed by 5'-nucleotidase: NT5C2, NT5M, NT5C1A, NT5C1B, NT5DC4, NT5C; 5'-deoxynucleotidase: HDDC2 (746086); 5'-nucleotidase: NT5E.
* Deoxyguanosine <=> Guanine. Deoxyguanosine + Orthophosphate <=> Guanine + 2-Deoxy-D-ribose 1-phosphate (R01969, EC 2.4.2.1). Catalysed by purine-nucleoside phosphorylase: PNP.
* Dihydrofolate <=> Folate. Dihydrofolate + NAD+ <=> Folate + NADH + H+ (R02235, EC 1.5.1.3). Catalysed by dihydrofolate reductase: DHFR2, DHFR.
* Folate <=> Tetrahydrofolate. Tetrahydrofolate + 2 NAD+ <=> Folate + 2 NADH + 2 H+ (R00937, EC 1.5.1.3). Catalysed by dihydrofolate reductase: DHFR2, DHFR.
* Tetrahydrofolate <=> 10-Formyltetrahydrofolate. 10-Formyltetrahydrofolate + NADP+ + H2O <=> Tetrahydrofolate + CO2 + NADPH + H+ (R00941, EC 1.5.1.6). Catalysed by formyltetrahydrofolate dehydrogenase: ALDH1L2 (452195), ALDH1L1 (460655).
* 5,10-Methylenetetrahydrofolate <=> 5-Methyltetrahydrofolate. 5-Methyltetrahydrofolate + NADP+ <=> 5,10-Methylenetetrahydrofolate + NADPH + H+ (R01224, EC 1.5.1.53). Catalysed by methylenetetrahydrofolate reductase (NADPH): MTHFR (469800).
* Tetrahydrofolate <=> Folinic acid. Folinic acid + L-Glutamate <=> Tetrahydrofolate + N-Formyl-L-glutamate (R03189, EC 2.1.2.5). Catalysed by glutamate formiminotransferase / formiminotetrahydrofolate cyclodeaminase: FTCD.
* Folinic acid <=> 5,10-Methenyltetrahydrofolate. ATP + Folinic acid + H+ <=> ADP + Orthophosphate + 5,10-Methenyltetrahydrofolate (R02301, EC 6.3.3.2). Catalysed by 5-formyltetrahydrofolate cyclo-ligase: MTHFS (453578).
* 5,10-Methenyltetrahydrofolate <=> 5-Formiminotetrahydrofolate. 5-Formiminotetrahydrofolate + H+ <=> 5,10-Methenyltetrahydrofolate + Ammonia (R02302, EC 4.3.1.4). Catalysed by glutamate formiminotransferase / formiminotetrahydrofolate cyclodeaminase: FTCD.
* Tetrahydrofolate <=> 10-Formyltetrahydrofolate. L-Methionyl-tRNA + 10-Formyltetrahydrofolate <=> Tetrahydrofolate + N-Formylmethionyl-tRNA (R03940, EC 2.1.2.9). Catalysed by methionyl-tRNA formyltransferase: MTFMT (453511).
* Tetrahydrofolate <=> 5,10-Methenyltetrahydrofolate. 5'-Phosphoribosylglycinamide + 5,10-Methenyltetrahydrofolate + H2O <=> 5'-Phosphoribosyl-N-formylglycinamide + Tetrahydrofolate (R04326, EC 2.1.2.2). Catalysed by phosphoribosylamine--glycine ligase / phosphoribosylglycinamide formyltransferase / phosphoribosylformylglycinamidine cyclo-ligase: GART.
* Folate <=> Tetrahydrofolate. Tetrahydrofolate + 2 NADP+ <=> Folate + 2 NADPH + 2 H+ (R00940, EC 1.5.1.3). Catalysed by dihydrofolate reductase: DHFR2, DHFR.
* Dihydrofolate <=> Folate. Dihydrofolate + NADP+ <=> Folate + NADPH + H+ (R02236, EC 1.5.1.3). Catalysed by dihydrofolate reductase: DHFR2, DHFR.
* L-Methionine <=> 4-Methylthio-2-oxobutanoic acid. L-Methionine + H2O + Oxygen <=> 4-Methylthio-2-oxobutanoic acid + Ammonia + Hydrogen peroxide (R00648, EC 1.4.3.2). Catalysed by L-amino-acid oxidase: IL4I1.
* Methanethiol <=> Hydrogen sulfide. Methanethiol + Oxygen + H2O <=> Hydrogen sulfide + Formaldehyde + Hydrogen peroxide (R01851, EC 1.8.3.4). Catalysed by methanethiol oxidase: SELENBP1 (469484).
* Thiosulfate <=> Sulfite. Thiosulfate + Cyanide ion <=> Sulfite + Thiocyanate (R01931, EC 2.8.1.1). Catalysed by thiosulfate/3-mercaptopyruvate sulfurtransferase: TST, MPST.
* ADP <=> AMP. ADP + H2O <=> AMP + Orthophosphate (R00122, EC 3.6.1.5). Catalysed by apyrase: ENTPD1, ENTPD3, ENTPD8.
* AMP <=> Adenosine. ATP + Adenosine <=> ADP + AMP (R00185, EC 2.7.1.20). Catalysed by adenosine kinase: ADK (450902).
* Adenosine <=> Adenine. Adenosine + Orthophosphate <=> Adenine + alpha-D-Ribose 1-phosphate (R01561, EC 2.4.2.1). Catalysed by purine-nucleoside phosphorylase: PNP; purine-nucleoside/S-methyl-5'-thioadenosine phosphorylase / adenosine deaminase: LACC1.
* AMP <=> Adenine. AMP + Diphosphate <=> Adenine + 5-Phospho-alpha-D-ribose 1-diphosphate (R00190, EC 2.4.2.7). Catalysed by adenine phosphoribosyltransferase: APRT (736305).
* P1,P4-Bis(5'-adenosyl)tetraphosphate <=> ATP. P1,P4-Bis(5'-adenosyl)tetraphosphate + H2O <=> ATP + AMP (R00184, EC 3.6.1.17). Catalysed by bis(5'-nucleosidyl)-tetraphosphatase: NUDT2 (465056).
* ATP <=> AMP. ATP + H2O <=> AMP + Diphosphate (R00087, EC 3.6.1.9). Catalysed by ectonucleotide pyrophosphatase/phosphodiesterase family member 1/3: ENPP3, ENPP1.
* ATP <=> 3',5'-Cyclic AMP. ATP <=> 3',5'-Cyclic AMP + Diphosphate (R00089, EC 4.6.1.1). Catalysed by adenylate cyclase 1: ADCY1; adenylate cyclase 2: ADCY2; adenylate cyclase 3: ADCY3; adenylate cyclase 4: ADCY4; adenylate cyclase 5: ADCY5; adenylate cyclase 6: ADCY6; adenylate cyclase 7: ADCY7; adenylate cyclase 8: ADCY8; adenylate cyclase 9: ADCY9; adenylate cyclase 10: 462679, ADCY10.
* 3',5'-Cyclic AMP <=> AMP. 3',5'-Cyclic AMP + H2O <=> AMP (R00191, EC 3.1.4.17, 3.1.4.53). Catalysed by cAMP-specific phosphodiesterase 4: PDE4B (456921), PDE4D (461860), PDE4A (745642), PDE4C (748644); cGMP-inhibited 3',5'-cyclic phosphodiesterase B: PDE3B; dual 3',5'-cyclic-AMP and -GMP phosphodiesterase 11: PDE11A; calcium/calmodulin-dependent 3',5'-cyclic nucleotide phosphodiesterase: PDE1B, PDE1A, PDE1C; cGMP-dependent 3',5'-cyclic phosphodiesterase: PDE2A; high affinity cAMP-specific 3',5'-cyclic phosphodiesterase 7: PDE7A (464213), PDE7B (747541); high affinity cAMP-specific and IBMX-insensitive 3',5'-cyclic phosphodiesterase 8: PDE8A (453612), PDE8B (461796); cAMP and cAMP-inhibited cGMP 3',5'-cyclic phosphodiesterase 10: PDE10A; cGMP-inhibited 3',5'-cyclic phosphodiesterase A: PDE3A.
* dATP <=> dADP. dATP + Pyruvate <=> dADP + Phosphoenolpyruvate (R01138, EC 2.7.1.40). Catalysed by pyruvate kinase: 104002294, PKM; pyruvate kinase isozymes R/L: PKLR.
* dADP <=> dAMP. ATP + dAMP <=> ADP + dADP (R01547, EC 2.7.4.3). Catalysed by adenylate kinase: 107969652, AK4, AK7, AK2, AK5, AK1, AK8; adenylate kinase: AK6; adenylate/nucleoside-diphosphate kinase: AK9.
* dAMP <=> Deoxyadenosine. dAMP + H2O <=> Deoxyadenosine + Orthophosphate (R02088, EC 3.1.3.5, 3.1.3.89). Catalysed by 5'-nucleotidase: NT5C2, NT5M, NT5C1A, NT5C1B, NT5DC4, NT5C; 5'-deoxynucleotidase: HDDC2; 5'-nucleotidase: NT5E.
* Deoxyadenosine <=> Deoxyinosine. Deoxyadenosine + H2O <=> Deoxyinosine + Ammonia (R02556, EC 3.5.4.4). Catalysed by adenosine deaminase: ADA; adenosine deaminase CECR1: ADA2.
* Deoxyadenosine <=> Adenine. Deoxyadenosine + Orthophosphate <=> Adenine + 2-Deoxy-D-ribose 1-phosphate (R02557, EC 2.4.2.1). Catalysed by purine-nucleoside phosphorylase: PNP.
* dAMP <=> Deoxyadenosine. ATP + Deoxyadenosine <=> ADP + dAMP (R02089, EC 2.7.1.76). Catalysed by deoxycitidine/deoxyadenosine/deoxyguanosine kinase: 104008182, DCK.
* Sulfite <=> Sulfate. Sulfite + Oxygen + H2O <=> Sulfate + Hydrogen peroxide (R00533, EC 1.8.3.1). Catalysed by sulfite oxidase: SUOX (451978).
* Hydrogen sulfide <=> S-Sulfanylglutathione. Hydrogen sulfide + Glutathione + Quinone <=> S-Sulfanylglutathione + Hydroquinone (R11929, EC 1.8.5.8). Catalysed by eukaryotic sulfide quinone oxidoreductase: SQOR (453405).
* S-Sulfanylglutathione <=> Sulfite. S-Sulfanylglutathione + Oxygen + H2O <=> Glutathione + Sulfite (R08678, EC 1.13.11.18). Catalysed by sulfur dioxygenase: ETHE1 (456093).
* Cob(I)yrinate a,c diamide <=> Adenosyl cobyrinate a,c diamide. Cob(I)yrinate a,c diamide + ATP <=> Adenosyl cobyrinate a,c diamide + Triphosphate (R05220, EC 2.5.1.17). Catalysed by cob(I)alamin adenosyltransferase: MMAB.
* 1-(5'-Phosphoribosyl)-5-amino-4-imidazolecarboxamide <=> 5-Amino-4-imidazolecarboxyamide. 1-(5'-Phosphoribosyl)-5-amino-4-imidazolecarboxamide + Diphosphate <=> 5-Amino-4-imidazolecarboxyamide + 5-Phospho-alpha-D-ribose 1-diphosphate (R04378, EC 2.4.2.7). Catalysed by adenine phosphoribosyltransferase: APRT.
* Hypoxanthine <=> Deoxyinosine. Deoxyinosine + Orthophosphate <=> Hypoxanthine + 2-Deoxy-D-ribose 1-phosphate (R02748, EC 2.4.2.1). Catalysed by purine-nucleoside phosphorylase: PNP.
* IMP <=> Hypoxanthine. IMP + Diphosphate <=> Hypoxanthine + 5-Phospho-alpha-D-ribose 1-diphosphate (R01132, EC 2.4.2.8). Catalysed by hypoxanthine phosphoribosyltransferase: HPRT1.
* IMP <=> GMP. IMP + Ammonia + NADP+ <=> GMP + NADPH + H+ (R01134, EC 1.7.1.7). Catalysed by GMP reductase: GMPR (462453), GMPR2 (745051).
* Dimethylallyl diphosphate <=> tRNA containing 6-isopentenyladenosine. Dimethylallyl diphosphate + tRNA adenine <=> Diphosphate + tRNA containing 6-isopentenyladenosine (R01122, EC 2.5.1.75). Catalysed by tRNA dimethylallyltransferase: TRIT1 (456785).
* 3-Methyl-2-oxobutanoic acid <=> [Dihydrolipoyllysine-residue (2-methylpropanoyl)transferase] S-(2-methylpropanoyl)dihydrolipoyllysine. 3-Methyl-2-oxobutanoic acid + Enzyme N6-(lipoyl)lysine <=> [Dihydrolipoyllysine-residue (2-methylpropanoyl)transferase] S-(2-methylpropanoyl)dihydrolipoyllysine + CO2 (R01701, EC 1.2.4.4). Catalysed by 2-oxoisovalerate dehydrogenase E1 component subunit alpha: BCKDHA; 2-oxoisovalerate dehydrogenase E1 component subunit beta: BCKDHB.
